One subsystem of E_rectale_ATCC33656 (cumbof/muODE), a genome-scale metabolic model of an organism or community that the file does not name: 10 reactions and 8 genes.

1. ATP:alpha-D-glucose-1-phosphate adenylyltransferase, EC 2.7.7.27
   ATP + Glucose-1-phosphate ⇌ PPi + ADPglucose  (cytosol)
   Genes: NC_012781_1_1966 or NC_012781_1_393 or NC_012781_1_394

2. glycogen synthase (ADPGlc), EC 2.4.1.21
   ADPglucose + glycogen(n-1) → ADP + Glycogen  (cytosol)
   Genes: NC_012781_1_1733 or NC_012781_1_1927

3. 1,4-alpha-glucan branching enzyme, EC 2.4.1.18
   Amylose ⇌ Glycogen  (cytosol)
   Genes: NC_012781_1_20

4. alpha-D-Glucose 1-phosphate 1,6-phosphomutase, EC 5.4.2.2
   Glucose-1-phosphate ⇌ D-glucose-6-phosphate  (cytosol)
   Genes: NC_012781_1_2314

5. D-Ribose 1,5-phosphomutase, EC 5.4.2.7
   Ribose 1-phosphate ⇌ ribose-5-phosphate  (cytosol)
   Genes: NC_012781_1_2314 or NC_012781_1_261

6. alpha-D-Hexose 1-phosphate 1,6-phosphomutase, EC 5.4.2.2
   alpha-D-Hexose 1-phosphate ⇌ alpha-D-Hexose 6-phosphate  (cytosol)
   Genes: NC_012781_1_2314

7. 1,4-alpha-glucan branching enzyme (glycogen -> bglycogen), EC 2.4.1.18
   branching glycogen → Glycogen  (cytosol)
   Genes: NC_012781_1_20

8. alpha-D-glucose 1,6-phosphomutase, EC 5.4.2.2
   Glucose-1-phosphate ⇌ beta-D-Glucose 6-phosphate  (cytosol)
   Genes: NC_012781_1_2314

9. D-Ribose 1,5-phosphomutase, EC 5.4.2.7
   Ribose 1-phosphate ⇌ alpha-D-Ribose 5-phosphate  (cytosol)
   Genes: NC_012781_1_2314 or NC_012781_1_261

10. rxn90051_c0, EC 2.4.1.21
   H2O + 4 ATP + 4 Glucose-1-phosphate → 4 PPi + 4 ADP + glycogen(n-1)  (cytosol)
   Genes: NC_012781_1_1733 or NC_012781_1_1927

Subsystem: glycogen biosynthesis I (from ADP-D-Glucose)